One subsystem of AGORA2 Clostridium difficile R20291, a genome-scale metabolic model of Clostridium difficile R20291, version 2.01: 12 reactions and 17 genes.

reaction | equation | compartment | EC | gene rule | PMID
Alanine glyoxylate aminotransferase (irreversible) | L-alanine + glyoxylate → Glycine + Pyruvate | cytosol | 2.6.1.44 | 645463.20.peg.918 | -
D-alanine--D-alanine ligase (EC 6.3.2.4) | 2 D-alanine + ATP → ADP + D-Alanyl-D-alanine + H+ + phosphate | cytosol | 6.3.2.4 | 645463.20.peg.1339 or 645463.20.peg.1644 | -
L-alanine dehydrogenase | L-alanine + H2O + NAD+ → H+ + NADH + Ammonium + Pyruvate | cytosol | 1.4.1.1 | - | -
Alanine Racemase | L-alanine ⇌ D-alanine | cytosol | 5.1.1.1 | 645463.3.3502.peg | -
Argininosuccinate Lyase | N(omega)-(L-Arginino)succinate ⇌ L-arginine + Fumarate | cytosol | 4.3.2.1 | 645463.3.1252_25.peg or 645463.3.2551_26.peg | -
Argininosuccinate Synthase | L-aspartate + ATP + L-citrulline → AMP + N(omega)-(L-Arginino)succinate + H+ + Diphosphate | cytosol | 6.3.4.5 | 645463.3.1792_23.peg | -
Asparagine Synthase (Glutamine-Hydrolysing) | L-aspartate + ATP + L-glutamine + H2O → AMP + L-asparagine + L-glutamate + H+ + Diphosphate | cytosol | 6.3.5.4 | 645463.3.1634_12.peg or 645463.3.386_11.peg | -
L-Asparagine Amidohydrolase / Cyanoamino Acid Metabolism / Nitrogen Metabolism Ec:3.5.1.1 Ec:3.5.1.38 | L-asparagine + H2O → L-aspartate + Ammonium | cytosol | 3.5.1.38 | 645463.3.2567_15.peg | -
asparagine synthetase | L-aspartate + ATP + Ammonium → AMP + L-asparagine + H+ + Diphosphate | cytosol | 6.3.1.1 | 645463.3.2743.peg | -
L-aspartate 4-carboxy-lyase (L-alanine-forming) | L-aspartate + H+ ⇌ L-alanine + CO2 | cytosol | 4.1.1.12 | 645463.3.2566.peg | -
L-aspartase | L-aspartate → Fumarate + Ammonium | cytosol | 4.3.1.1 | 645463.20.peg.1247 or 645463.20.peg.2126 | -
Aspartate Transaminase | 2-Oxoglutarate + L-aspartate ⇌ L-glutamate + Oxaloacetate | cytosol | 2.6.1.1 | 645463.3.119.peg or 645463.3.2419.peg or 645463.3.2880.peg | -

Subsystem: Alanine and aspartate metabolism